One subsystem of Legionella pneumophila subsp. pneumophila str. Philadelphia 1 (ModelSEED/ProjectNotebooks), a genome-scale metabolic model of Legionella pneumophila subsp. pneumophila str. Philadelphia 1: 16 reactions and 20 genes.
The model file names no subsystems; reactions are grouped by the subsystem or pathway that their identifiers have in BiGG, VMH, KEGG or MetaCyc, so a group may be only a fragment of its pathway.

- 2-Oxoglutarate + phosphoserine <-> L-Glutamate + 3-Phosphonooxypyruvate in the cytosol. 3-Phosphoserine:2-oxoglutarate aminotransferase (EC 2.6.1.52), encoded by peg_222.
- 3-Phosphoglycerate + NAD <-> 3-Phosphonooxypyruvate + NADH + H+ in the cytosol. 3-Phospho-D-glycerate:NAD+ 2-oxidoreductase (EC 1.1.1.95), encoded by peg_1704.
- L-Aspartate + ATP + H+ <-> ADP + 4-Phospho-L-aspartate in the cytosol. ATP:L-aspartate 4-phosphotransferase (EC 2.7.2.4), encoded by peg_646.
- 4-Phospho-L-aspartate + NADPH -> NADP + L-Aspartate4-semialdehyde + Phosphate in the cytosol. L-Aspartate-4-semialdehyde:NADP+ oxidoreductase (phosphorylating) (EC 1.2.1.11), encoded by peg_1163.
- H2O + Cystathionine -> L-Cysteine + 2-Oxobutyrate + NH3 in the cytosol. L-Cystathionine Lysteine-lyase (deaminating) (EC 4.4.1.1), encoded by peg_1683.
- Aminoacetone + H2O + O2 -> 2-Oxopropanal + H2O2 + NH3 in the cytosol. Aminoacetone:oxygen oxidoreductase(deaminating)(flavin-containing) (EC 1.4.3.21, 1.4.3.4), encoded by peg_2848.
- H2O + O-Phospho-L-homoserine -> L-Threonine + Phosphate + H+ in the cytosol. O-Phospho-L-homoserine phospho-lyase (adding water) (EC 4.2.3.1, 4.2.99.2), encoded by peg_467.
- L-Threonine + NAD <-> L-2-Amino-acetoacetate + NADH + H+ in the cytosol. L-Threonine:NAD+ oxidoreductase (EC 1.1.1.103), encoded by peg_2380.
- Glycine + Acetyl-CoA <-> L-2-Amino-acetoacetate + CoA in the cytosol. Succinyl-CoA:glycine C-succinyl-transferase(decarboxylating) (EC 2.3.1.29), encoded by peg_2379.
- Glycine + H2O + O2 -> H2O2 + NH3 + Glyoxalate in the cytosol. Aminoacetic acid:oxygen oxidoreductase (deaminating) (EC 1.4.3.19, 1.4.3.2, 1.4.3.3), encoded by peg_387.
- NAD + Dihydrolipolprotein <-> NADH + Lipoylprotein + H+ in the cytosol. dihydrolipoylprotein:NAD+ oxidoreductase (EC 1.8.1.4), encoded by peg_1275 or peg_1274 or peg_1272 or peg_1706 or peg_940.
- Glycine + Lipoylprotein + H+ -> CO2 + S-Aminomethyldihydrolipoylprotein in the cytosol. glycine:lipoylprotein oxidoreductase (decarboxylating and (EC 1.4.4.2), encoded by peg_1274 and peg_1272.
- Tetrahydrofolate + S-Aminomethyldihydrolipoylprotein -> 5-10-Methylenetetrahydrofolate + NH3 + Dihydrolipolprotein in the cytosol. S-aminomethyldihydrolipoylprotein:(6S)-tetrahydrofolate (EC 2.1.2.10), encoded by peg_1275 and peg_1276.
- Glycine + 5-10-Methylenetetrahydrofolate + H2O <-> Tetrahydrofolate + L-Serine in the cytosol. 5,10-Methylenetetrahydrofolate:glycine hydroxymethyltransferase (EC 2.1.2.1), encoded by peg_1307.
- L-Serine -> Pyruvate + NH3 in the cytosol. L-serine ammonia-lyase (EC 4.2.1.13, 4.3.1.17, 4.3.1.19), encoded by peg_1372.
- Indoleglycerol phosphate + L-Serine <-> L-Tryptophan + H2O + Glyceraldehyde3-phosphate in the cytosol. L-Serine hydro-lyase (adding indoleglycerol-phosphate) (EC 4.2.1.20), encoded by peg_87 and peg_86.

Genes: peg_1275, peg_1274, peg_1272, peg_1706, peg_940, peg_222, peg_1163, peg_646, peg_1683, peg_2848, peg_1372, peg_467, peg_2380, peg_1307, peg_87, peg_86, peg_2379, peg_387, peg_1704, peg_1276

Subsystem: Glycine, serine and threonine metabolism